Starch and sucrose metabolism in Corynebacterium aurimucosum ATCC 700975
Subsystem of KBase model GCF_000022905.1, a genome-scale metabolic model of Corynebacterium aurimucosum ATCC 700975. It holds 6 reactions and 4 genes.
The model file names no subsystems; reactions are grouped by the subsystem or pathway that their identifiers have in BiGG, VMH, KEGG or MetaCyc, so a group may be only a fragment of its pathway.

- Maltose ⇌ TRHL in the cytosol. Maltose alpha-D-glucosylmutase (EC 5.4.99.16), encoded by treS.
- ATP + Glucose-1-phosphate ⇌ PPi + ADPglucose in the cytosol. ATP:alpha-D-glucose-1-phosphate adenylyltransferase (EC 2.7.7.27), encoded by glgC.
- H2O + Trehalose 6-phosphate → Phosphate + TRHL in the cytosol. Trehalose-6-phosphate phosphohydrolase (EC 3.1.3.12), encoded by otsB.
- Maltose + Amylotriose ⇌ D-Glucose + Maltotetraose in the cytosol. Amylomaltase (maltotriose) (EC 2.4.1.25, 2.4.1.8, 3.2.1.20), encoded by malQ.
- Maltose + Maltotetraose ⇌ D-Glucose + Maltopentaose in the cytosol. Amylomaltase (maltotetraose) (EC 2.4.1.25, 2.4.1.8, 3.2.1.20), encoded by malQ.
- Maltose + Maltopentaose ⇌ D-Glucose + Maltohexaose in the cytosol. Amylomaltase (maltopentaose) (EC 2.4.1.25, 2.4.1.8, 3.2.1.20), encoded by malQ.

Genes: malQ, treS, glgC, otsB